# Citrate cycle (TCA cycle) - Francisella sp. LA112445
KEGG pathway frl00020
Organism: Francisella sp. LA112445 (Prokaryotes > Bacteria > other Gammaproteobacteria > Francisella)
The steps and any description are KEGG's general ones. This genome's genes are matched to them by orthology.
Class: Metabolism > Carbohydrate metabolism

[Citrate cycle (TCA cycle, Krebs cycle) (module M00009, complete in this genome)]
(1) Acetyl-CoA + Oxaloacetate <=> Citrate. Citrate + CoA <=> Acetyl-CoA + H2O + Oxaloacetate (R00351, EC 2.3.3.1). Catalysed by citrate synthase: FIP56_09340.
(2) Citrate <=> Isocitrate. Citrate <=> cis-Aconitate + H2O (R01325, EC 4.2.1.3). Catalysed by aconitate hydratase A / 2-methylisocitrate dehydratase: acnA (FIP56_09250). Then: Isocitrate <=> cis-Aconitate + H2O (R01900, EC 4.2.1.3). Catalysed by aconitate hydratase A / 2-methylisocitrate dehydratase: acnA. Alternatively: Citrate <=> Isocitrate (R01324, EC 4.2.1.3). Catalysed by aconitate hydratase A / 2-methylisocitrate dehydratase: acnA.
(3) Isocitrate => 2-Oxoglutarate. Isocitrate + NADP+ <=> Oxalosuccinate + NADPH + H+ (R01899, EC 1.1.1.42). Catalysed by isocitrate dehydrogenase: FIP56_02690. Then: Oxalosuccinate <=> 2-Oxoglutarate + CO2 (R00268, EC 1.1.1.42). Catalysed by isocitrate dehydrogenase: FIP56_02690. Alternatively: Isocitrate + NADP+ <=> 2-Oxoglutarate + CO2 + NADPH + H+ (R00267, EC 1.1.1.42). Catalysed by isocitrate dehydrogenase: FIP56_02690.
(4) 2-Oxoglutarate + Enzyme N6-(lipoyl)lysine => [Dihydrolipoyllysine-residue succinyltransferase] S-succinyldihydrolipoyllysine. 2-Oxoglutarate + Thiamin diphosphate <=> 3-Carboxy-1-hydroxypropyl-ThPP + CO2 (R00621, EC 1.2.4.2). Catalysed by 2-oxoglutarate dehydrogenase E1 component: FIP56_09315. Then: 3-Carboxy-1-hydroxypropyl-ThPP + Enzyme N6-(lipoyl)lysine <=> [Dihydrolipoyllysine-residue succinyltransferase] S-succinyldihydrolipoyllysine + Thiamin diphosphate (R03316, EC 1.2.4.2). Catalysed by 2-oxoglutarate dehydrogenase E1 component: FIP56_09315. Alternatively: 2-Oxoglutarate + Enzyme N6-(lipoyl)lysine <=> [Dihydrolipoyllysine-residue succinyltransferase] S-succinyldihydrolipoyllysine + CO2 (R01700, EC 1.2.4.2). Catalysed by 2-oxoglutarate dehydrogenase E1 component: FIP56_09315.
(5) [Dihydrolipoyllysine-residue succinyltransferase] S-succinyldihydrolipoyllysine <=> Succinyl-CoA + Enzyme N6-(dihydrolipoyl)lysine. Succinyl-CoA + Enzyme N6-(dihydrolipoyl)lysine <=> CoA + [Dihydrolipoyllysine-residue succinyltransferase] S-succinyldihydrolipoyllysine (R02570, EC 2.3.1.61). Catalysed by 2-oxoglutarate dehydrogenase E2 component (dihydrolipoamide succinyltransferase): odhB (FIP56_09310).
(6) Enzyme N6-(dihydrolipoyl)lysine <=> Enzyme N6-(lipoyl)lysine. Enzyme N6-(dihydrolipoyl)lysine + NAD+ <=> Enzyme N6-(lipoyl)lysine + NADH + H+ (R07618, EC 1.8.1.4). Catalysed by dihydrolipoyl dehydrogenase: lpdA (FIP56_08510).
(7) Succinyl-CoA <=> Succinate. ATP + Succinate + CoA <=> ADP + Orthophosphate + Succinyl-CoA (R00405, EC 6.2.1.5). Catalysed by succinyl-CoA synthetase alpha subunit: sucD (FIP56_03385); succinyl-CoA synthetase beta subunit: sucC (FIP56_03390).
(8) Succinate <=> Fumarate. Quinone + Succinate <=> Hydroquinone + Fumarate (R02164, EC 1.3.5.1). Catalysed by succinate dehydrogenase flavoprotein subunit: sdhA (FIP56_09325); succinate dehydrogenase iron-sulfur subunit: FIP56_09320; succinate dehydrogenase cytochrome b subunit: sdhC (FIP56_09335); succinate dehydrogenase membrane anchor subunit: sdhD (FIP56_09330).
(9) Fumarate <=> (S)-Malate. (S)-Malate <=> Fumarate + H2O (R01082, EC 4.2.1.2). Catalysed by fumarate hydratase, class I: FIP56_01770; fumarate hydratase, class II: fumC (FIP56_00385).
(10) (S)-Malate <=> Oxaloacetate. (S)-Malate + NAD+ <=> Oxaloacetate + NADH + H+ (R00342, EC 1.1.1.37). Catalysed by malate dehydrogenase: mdh (FIP56_05065).

[Pyruvate oxidation, pyruvate => acetyl-CoA (module M00307, complete in this genome)]
(1) Pyruvate + Thiamin diphosphate => 2-(alpha-Hydroxyethyl)thiamine diphosphate. Pyruvate + Thiamin diphosphate <=> 2-(alpha-Hydroxyethyl)thiamine diphosphate + CO2 (R00014, EC 1.2.4.1). Catalysed by pyruvate dehydrogenase E1 component: aceE (FIP56_08520).
(2) 2-(alpha-Hydroxyethyl)thiamine diphosphate + Enzyme N6-(lipoyl)lysine <=> [Dihydrolipoyllysine-residue acetyltransferase] S-acetyldihydrolipoyllysine + Thiamin diphosphate (R03270, EC 1.2.4.1). Catalysed by pyruvate dehydrogenase E1 component: aceE.
(3) [Dihydrolipoyllysine-residue acetyltransferase] S-acetyldihydrolipoyllysine <=> Acetyl-CoA + Enzyme N6-(dihydrolipoyl)lysine. Acetyl-CoA + Enzyme N6-(dihydrolipoyl)lysine <=> CoA + [Dihydrolipoyllysine-residue acetyltransferase] S-acetyldihydrolipoyllysine (R02569, EC 2.3.1.12). Catalysed by pyruvate dehydrogenase E2 component (dihydrolipoyllysine-residue acetyltransferase): aceF (FIP56_08515).
- Alternative to steps 1-3: Pyruvate => Acetyl-CoA. Pyruvate + CoA + NAD+ <=> Acetyl-CoA + CO2 + NADH + H+ (R00209, EC 1.2.1.104). Catalysed by pyruvate dehydrogenase E1 component: aceE; dihydrolipoyl dehydrogenase: lpdA; pyruvate dehydrogenase E2 component (dihydrolipoyllysine-residue acetyltransferase): aceF.
(4) Enzyme N6-(dihydrolipoyl)lysine <=> Enzyme N6-(lipoyl)lysine. Reaction R07618 (lpdA), as in step 6 of module M00009.

[Further reactions]
- Oxaloacetate => Phosphoenolpyruvate. ATP + Oxaloacetate <=> ADP + Phosphoenolpyruvate + CO2 (R00341, EC 4.1.1.49). Catalysed by phosphoenolpyruvate carboxykinase (ATP): FIP56_08040.

[Modules complete in this genome]
- Citrate cycle, first carbon oxidation, oxaloacetate => 2-oxoglutarate (M00010)
- Citrate cycle, second carbon oxidation, 2-oxoglutarate => oxaloacetate (M00011)
- Gluconeogenesis, oxaloacetate => fructose-6P (M00003)
- Citrate cycle (TCA cycle, Krebs cycle) (M00009)
- Pyruvate oxidation, pyruvate => acetyl-CoA (M00307)
